One subsystem of MycoTube_base (Unsaif/metabolic_modelling_advancements), a genome-scale metabolic model of an organism or community that the file does not name: 8 reactions and 15 genes.
The model file names no subsystems; reactions are grouped by the subsystem or pathway that their identifiers have in BiGG, VMH, KEGG or MetaCyc, so a group may be only a fragment of its pathway.

1. Alanyl aminopeptidase (cys-gly), EC 3.4.13.18
   Cys-Gly + H2O → L-Cysteine + Glycine  (cytosol)
   Genes: NP_216729.1 or YP_177885.1

2. Cysteine synthase  Thiosulfate, EC 2.5.1.47, 2.5.1.49, 4.2.99.8
   O-Acetyl-L-serine + Reduced thioredoxin + Thiosulfate ⇌ Acetate + L-Cysteine + H+ + Sulfite + Oxidized thioredoxin  (cytosol)

3. Sulfate adenyltransferase, EC 2.7.7.4
   ATP + GTP + H2O + Sulfate → Adenosine 5'-phosphosulfate + GDP + Phosphate + Diphosphate  (cytosol)
   Genes: NP_215199.1 or (NP_215801.1 and NP_215802.1)

4. Adenylyl-sulfate kinase, EC 2.7.1.25
   Adenosine 5'-phosphosulfate + ATP → ADP + H+ + 3'-Phosphoadenylyl sulfate  (cytosol)
   Genes: NP_215801.1 and NP_215802.1

5. Phosphoadenylyl-sulfate reductase (thioredoxin), EC 1.8.4.8
   3'-Phosphoadenylyl sulfate + Reduced thioredoxin → 2 H+ + Adenosine 3',5'-bisphosphate + Sulfite + Oxidized thioredoxin  (cytosol)
   Genes: NP_216908.1 or NP_218431.1 or YP_177815.1

6. 3',5'-bisphosphate nucleotidase, EC 3.1.3.7
   H2O + Adenosine 3',5'-bisphosphate → AMP + Phosphate  (cytosol)
   Genes: NP_216647.1

7. Serine O-acetyltransferase, EC 2.3.1.30
   Acetyl-CoA + L-Serine ⇌ O-Acetyl-L-serine + Coenzyme A  (cytosol)
   Genes: NP_215982.1 or NP_216851.1

8. Cysteine synthase, EC 2.5.1.65
   O-Acetyl-L-serine + Hydrogen sulfide → Acetate + L-Cysteine + H+  (cytosol)
   Genes: NP_215852.1 or NP_218201.3 or YP_177762.1 or YP_177868.1

Subsystem: Cysteine Metabolism